143393.0 (lanl/friendlyNets): Phenylalanine, tyrosine and tryptophan biosynthesis
Organism: [Eubacterium] sulci
8 reactions and 8 genes.
The model file names no subsystems; reactions are grouped by the subsystem or pathway that their identifiers have in BiGG, VMH, KEGG or MetaCyc, so a group may be only a fragment of its pathway.

- Shikimate + ATP -> 3-phosphoshikimate + ADP + H+ in the cytosol. ATP:shikimate 3-phosphotransferase (EC 2.7.1.71), encoded by MBF1130655.1.
- Phosphoenolpyruvate + 3-phosphoshikimate <-> Phosphate + 5-O--1-Carboxyvinyl-3-phosphoshikimate in the cytosol. Phosphoenolpyruvate:3-phosphoshikimate 5-O-(1-carboxyvinyl)-transferase (EC 2.5.1.19), encoded by MBF1131456.1.
- 5-O--1-Carboxyvinyl-3-phosphoshikimate -> Chorismate + Phosphate in the cytosol. 5-O-(1-Carboxyvinyl)-3-phosphoshikimate phosphate-lyase (chorismate-forming) (EC 4.2.3.5), encoded by MBF1131457.1.
- Prephenate + NAD -> p-hydroxyphenylpyruvate + NADH + CO2 in the cytosol. Prephenate:NAD+ oxidoreductase(decarboxylating) (EC 1.3.1.12), encoded by MBF1131456.1.
- NADP + Shikimate <-> 3-Dehydroshikimate + NADPH + H+ in the cytosol. Shikimate:NADP+ 3-oxidoreductase (EC 1.1.1.25, 1.1.1.282), encoded by MBF1130654.1.
- H2O + Phosphoenolpyruvate + D-Erythrose4-phosphate -> Phosphate + DAHP in the cytosol. Phosphoenolpyruvate:D-erythrose-4-phosphate C-(1-carboxyvinyl)transferase (phosphate hydrolysing, 2-carboxy-2-oxoethyl-forming) (EC 2.5.1.54, 4.1.2.15), encoded by MBF1131454.1.
- DAHP -> 5-Dehydroquinate + Phosphate in the cytosol. 2-Dehydro-3-deoxy-D-arabino-heptonate 7-phosphate phosphate-lyase (cyclyzing) (EC 4.2.3.4), encoded by MBF1131381.1 or MBF1131455.1.
- 5-Dehydroquinate -> H2O + 3-Dehydroshikimate in the cytosol. 3-Dehydroquinate hydro-lyase (EC 4.2.1.10), encoded by MBF1131459.1.